Cardiolipin Biosynthesis CL(20:4(5Z,8Z,11Z,14Z)/20:4(5Z,8Z,11Z,14Z)/22:5(7Z,10Z,13Z,16Z,19Z)/18:2(9Z,12Z)) (SMP0095193, PW096214)

Organism: Rattus norvegicus
Category: Metabolic

Description
Cardiolipin (CL) is an important component of the inner mitochondrial membrane where it constitutes about 20% of the total lipid composition. It is essential for the optimal function of numerous enzymes that are involved in mitochondrial energy metabolism (Wikipedia). Cardiolipin biosynthesis occurs mainly in the mitochondria, but there also exists an alternative synthesis route for CDP-diacylglycerol that takes place in the endoplasmic reticulum. This second route may supplement this pathway. All membrane-localized enzymes are coloured dark green in the image. First, dihydroxyacetone phosphate (or glycerone phosphate) from glycolysis is used by the cytosolic enzyme glycerol-3-phosphate dehydrogenase [NAD(+)] to synthesize sn-glycerol 3-phosphate. Second, the mitochondrial outer membrane enzyme glycerol-3-phosphate acyltransferase esterifies an acyl-group to the sn-1 position of sn-glycerol 3-phosphate to form 1-acyl-sn-glycerol 3-phosphate (lysophosphatidic acid or LPA). Third, the enzyme 1-acyl-sn-glycerol-3-phosphate acyltransferase converts LPA into phosphatidic acid (PA or 1,2-diacyl-sn-glycerol 3-phosphate) by esterifying an acyl-group to the sn-2 position of the glycerol backbone. PA is then transferred to the inner mitochondrial membrane to continue cardiolipin synthesis. Fourth, magnesium-dependent phosphatidate cytidylyltransferase catalyzes the conversion of PA into CDP-diacylglycerol. Fifth, CDP-diacylglycerol--glycerol-3-phosphate 3-phosphatidyltransferase synthesizes phosphatidylglycerophosphate (PGP). Sixth, phosphatidylglycerophosphatase and protein-tyrosine phosphatase dephosphorylates PGP to form phosphatidylglycerol (PG). Last, cardiolipin synthase catalyzes the synthesis of cardiolipin by transferring a phosphatidyl group from a second CDP-diacylglycerol to PG. It requires a divalent metal cation cofactor.

Steps
1. NADH + Dihydroxyacetone phosphate + Hydrogen Ion => NAD + Glycerol 3-phosphate; enzyme: Glycerol-3-phosphate dehydrogenase [NAD(+)], cytoplasmic (Gpd1l)
2. Arachidonyl-CoA + Glycerol 3-phosphate => Coenzyme A + LPA(20:4(5Z,8Z,11Z,14Z)/0:0); enzyme: Glycerol-3-phosphate acyltransferase 2, mitochondrial (Gpat2)
3. LPA(20:4(5Z,8Z,11Z,14Z)/0:0) + Arachidonyl-CoA => Coenzyme A + PA(20:4(5Z,8Z,11Z,14Z)/20:4(5Z,8Z,11Z,14Z)); enzyme: 1-acylglycerol-3-phosphate O-acyltransferase 1
4. Transport: PA(20:4(5Z,8Z,11Z,14Z)/20:4(5Z,8Z,11Z,14Z)) [Mitochondrial Outer Membrane] => PA(20:4(5Z,8Z,11Z,14Z)/20:4(5Z,8Z,11Z,14Z)) [Mitochondrial Inner Membrane]
5. Cytidine triphosphate + PA(20:4(5Z,8Z,11Z,14Z)/20:4(5Z,8Z,11Z,14Z)) => Pyrophosphate + CDP-DG(20:4(5Z,8Z,11Z,14Z)/20:4(5Z,8Z,11Z,14Z)); enzyme: Phosphatidate cytidylyltransferase (Cds2); EC 2.7.7.41
6. CDP-DG(20:4(5Z,8Z,11Z,14Z)/20:4(5Z,8Z,11Z,14Z)) + Glycerol 3-phosphate => Cytidine monophosphate + PGP(20:4(5Z,8Z,11Z,14Z)/20:4(5Z,8Z,11Z,14Z)); enzyme: CDP-diacylglycerol--glycerol-3-phosphate 3-phosphatidyltransferase (Pgs1); EC 2.7.8.5
7. Water + PGP(20:4(5Z,8Z,11Z,14Z)/20:4(5Z,8Z,11Z,14Z)) => Phosphate + PG(20:4(5Z,8Z,11Z,14Z)/20:4(5Z,8Z,11Z,14Z)); enzyme: Phosphatidylglycerophosphatase and protein-tyrosine phosphatase 1 (Ptpmt1)
8. CDP-DG(22:5(7Z,10Z,13Z,16Z,19Z)/18:2(9Z,12Z)) + PG(20:4(5Z,8Z,11Z,14Z)/20:4(5Z,8Z,11Z,14Z)) => Cytidine monophosphate + CL(20:4(5Z,8Z,11Z,14Z)/20:4(5Z,8Z,11Z,14Z)/22:5(7Z,10Z,13Z,16Z,19Z)/18:2(9Z,12Z)); enzyme: Cardiolipin synthase (CMP-forming) (Crls1)

Linked pathways
Glycolysis via Dihydroxyacetone phosphate

Proteins
Phosphatidate cytidylyltransferase (Cds2, G3V8W2); Phosphatidylglycerophosphatase and protein-tyrosine phosphatase 1 (Ptpmt1, G3V7B6); CDP-diacylglycerol--glycerol-3-phosphate 3-phosphatidyltransferase (Pgs1, D4A5W8); Cardiolipin synthase (CMP-forming) (Crls1, Q5U2V5); Glycerol-3-phosphate dehydrogenase [NAD(+)] (Gpd1l, D3ZAP9); Glycerol-3-phosphate acyltransferase 2, mitochondrial (Gpat2, D3ZI76); 1-acylglycerol-3-phosphate O-acyltransferase 1

Metabolites
Arachidonyl-CoA; CDP-DG(20:4(5Z,8Z,11Z,14Z)/20:4(5Z,8Z,11Z,14Z)); CDP-DG(22:5(7Z,10Z,13Z,16Z,19Z)/18:2(9Z,12Z)); CL(20:4(5Z,8Z,11Z,14Z)/20:4(5Z,8Z,11Z,14Z)/22:5(7Z,10Z,13Z,16Z,19Z)/18:2(9Z,12Z)); Coenzyme A; Cytidine monophosphate; Cytidine triphosphate; Dihydroxyacetone phosphate; Glycerol 3-phosphate; Hydrogen Ion; LPA(20:4(5Z,8Z,11Z,14Z)/0:0); NAD; NADH; PA(20:4(5Z,8Z,11Z,14Z)/20:4(5Z,8Z,11Z,14Z)); PG(20:4(5Z,8Z,11Z,14Z)/20:4(5Z,8Z,11Z,14Z)); PGP(20:4(5Z,8Z,11Z,14Z)/20:4(5Z,8Z,11Z,14Z)); Phosphate; Pyrophosphate; Water